Cell Envelope Biosynthesis, Cellulose Metabolism in an organism or community that the file does not name
Subsystem of GCF_009874135.1 (pascalaldo/bigg_models_data), a genome-scale metabolic model of an organism or community that the file does not name. It holds 3 reactions.
The model file names no subsystems; reactions are grouped by the subsystem or pathway that their identifiers have in BiGG, VMH, KEGG or MetaCyc, so a group may be only a fragment of its pathway.

1. Cellulose synthase  UDP forming
   H2O [cytosol] + 4 UDPglucose [cytosol] -> Cellulose (n=4 repeating units) [periplasm] + 4 H+ [cytosol] + 4 UDP [cytosol]

2. Endo 1 4 D glucanase cellolose
   Cellulose (n=4 repeating units) + H2O -> 2 Cellobiose  (periplasm)

3. Beta glucosidase  periplasmic
   Cellobiose + H2O -> 2 D-Glucose  (periplasm)